Nicotinate and nicotinamide metabolism - Lysinibacillus sp. OF-1
KEGG pathway lyo00760
Organism: Lysinibacillus sp. OF-1 (Prokaryotes > Bacteria > Bacilli > Lysinibacillus)
Derived from the reference map by orthology, which does not show that the pathway is active here.
Only part of this genome's gene assignments is listed here.
Class: Metabolism > Metabolism of cofactors and vitamins

NAD biosynthesis, aspartate => quinolinate => NAD (module M00115, complete in this genome)
(1) L-Aspartate => Iminoaspartate. L-Aspartate + Oxygen <=> Iminoaspartate + Hydrogen peroxide (R00481, EC 1.4.3.16). Catalysed by L-aspartate oxidase: nadB (NV349_17695).
(2) Iminoaspartate => Quinolinate. Quinolinate + 2 H2O + Orthophosphate <=> Iminoaspartate + Glycerone phosphate (R04292, EC 2.5.1.72). Catalysed by quinolinate synthase: nadA (NV349_17705).
(3) Quinolinate => Nicotinate D-ribonucleotide. Nicotinate D-ribonucleotide + Diphosphate + CO2 <=> Quinolinate + 5-Phospho-alpha-D-ribose 1-diphosphate (R03348, EC 2.4.2.19). Catalysed by nicotinate-nucleotide pyrophosphorylase (carboxylating): nadC (NV349_17700).
(4) Nicotinate D-ribonucleotide <=> Deamino-NAD+. ATP + Nicotinate D-ribonucleotide <=> Diphosphate + Deamino-NAD+ (R03005, EC 2.7.7.18). Catalysed by nicotinate-nucleotide adenylyltransferase: NV349_15355.
(5) Deamino-NAD+ => NAD+. ATP + Deamino-NAD+ + Ammonia <=> AMP + Diphosphate + NAD+ (R00189, EC 6.3.1.5). Catalysed by NAD+ synthase: nadE (NV349_20245).

Further reactions
Nicotinate D-ribonucleoside <=> Nicotinate. Nicotinate D-ribonucleoside + Orthophosphate <=> Nicotinate + alpha-D-Ribose 1-phosphate + H+ (R02295, EC 2.4.2.1). Catalysed by purine-nucleoside phosphorylase: deoD (NV349_09320), deoD (NV349_10450).
Nicotinamide D-ribonucleotide <=> NAD+. ATP + Nicotinamide D-ribonucleotide <=> Diphosphate + NAD+ (R00137, EC 2.7.7.18). Catalysed by nicotinate-nucleotide adenylyltransferase: NV349_15355.
Nicotinamide-beta-riboside <=> Nicotinamide. Nicotinamide-beta-riboside + Orthophosphate <=> Nicotinamide + alpha-D-Ribose 1-phosphate (R02294, EC 2.4.2.1). Catalysed by purine-nucleoside phosphorylase: deoD.

Modules complete in this genome
NAD biosynthesis, aspartate => quinolinate => NAD (M00115)
